Pentose phosphate pathway in Escherichia coli E128010
Subsystem of AGORA2 Escherichia coli E128010, a genome-scale metabolic model of Escherichia coli E128010, version 2.01. It holds 29 reactions and 34 genes.

1. 5-dehydro-D-gluconate reductase, EC 1.1.1.69
   5-Dehydro-D-gluconate + H+ + NADPH <=> D-gluconate + NADP+  (cytosol)

2. Gluconate dehydratase, EC 4.2.1.39
   D-gluconate => 2-Dehydro-3-deoxy-D-gluconate + H2O  (cytosol)
   Genes: WP_001273741.1

3. gluconokinase, EC 2.7.1.12
   ATP + D-gluconate => 6-Phospho-D-gluconate + ADP + H+  (cytosol)
   Genes: (WP_000108330.1 or ECE128010_RS19470) or (ECE128010_RS19470 or WP_000108330.1)

4. 6-phosphogluconate dehydratase, EC 4.2.1.12
   6-Phospho-D-gluconate => 2-Dehydro-3-deoxy-D-gluconate 6-phosphate + H2O  (cytosol)
   Genes: 670894.3.5039_2.peg

5. 2-dehydro-3-deoxy-phosphogluconate aldolase, EC 4.1.2.14
   2-Dehydro-3-deoxy-D-gluconate 6-phosphate => Glyceraldehyde 3-phosphate + Pyruvate  (cytosol)

6. 2-Deoxy-D-ribose-5-phosphate acetaldehyde-lyase, EC 4.1.2.4
   2-deoxy-D-ribose 5-phosphate(2-) <=> Acetaldehyde + Glyceraldehyde 3-phosphate  (cytosol)
   Genes: ECE128010_RS21855

7. Transaldolase, EC 2.2.1.2
   Glyceraldehyde 3-phosphate + Sedoheptulose 7-phosphate <=> D-Erythrose 4-phosphate + D-Fructose 6-phosphate  (cytosol)
   Genes: 670894.3.4289_41.peg or 670894.3.599_41.peg

8. Sedoheptulose 1,7-bisphosphate D-glyceraldehyde-3-phosphate-lyase, EC 4.1.2.13
   Sedoheptulose 1,7-bisphosphate <=> Dihydroxyacetone phosphate + D-Erythrose 4-phosphate  (cytosol)
   Genes: ECE128010_RS18730 or ECE128010_RS15515

9. Transketolase, EC 2.2.1.1
   D-Erythrose 4-phosphate + D-xylulose 5-phosphate(2-) <=> D-Fructose 6-phosphate + Glyceraldehyde 3-phosphate  (cytosol)
   Genes: 670894.3.1225_42.peg or 670894.3.4290_42.peg

10. D-xylulose-5-phosphate:thiamin diphosphate glycolaldehydetransferase
   H+ + Thiamine diphosphate + D-xylulose 5-phosphate(2-) <=> alpha,beta-Dihydroxyethyl-ThDP + Glyceraldehyde 3-phosphate  (cytosol)
   Genes: WP_000006815.1

11. Transketolase, EC 2.2.1.1
   alpha-D-Ribose 5-phosphate + D-xylulose 5-phosphate(2-) <=> Glyceraldehyde 3-phosphate + Sedoheptulose 7-phosphate  (cytosol)
   Genes: 670894.3.1225_42.peg or 670894.3.4290_42.peg

12. ATPSedoheptulose 7-phosphate 1-phosphotransferase, EC 2.7.1.11
   ATP + Sedoheptulose 7-phosphate => ADP + H+ + Sedoheptulose 1,7-bisphosphate  (cytosol)
   Genes: ECE128010_RS12945

13. Deoxyribokinase, EC 2.7.1.15
   ATP + 2-deoxy-D-ribose => 2-deoxy-D-ribose 5-phosphate(2-) + ADP + H+  (cytosol)
   Genes: WP_001300603.1 or ECE128010_RS12160

14. 2-Deoxy-D-Ribose 1-Phosphate 1, 5-Phosphomutase Ec:5.4.2.7
   2-Deoxy-D-ribose 1-phosphate <=> 2-deoxy-D-ribose 5-phosphate(2-)  (cytosol)
   Genes: (WP_000090613.1 or WP_000816471.1 or ECE128010_RS21845) or ECE128010_RS0125445

15. glucose 6-phosphate dehydrogenase
   D-Glucose 6-phosphate + NADP+ => 6-phospho-D-glucono-1,5-lactone + H+ + NADPH  (cytosol)
   Genes: ECE128010_RS01675 or WP_000301727.1

16. 6-Phosphogluconolactonase, EC 3.1.1.31
   6-phospho-D-glucono-1,5-lactone + H2O => 6-Phospho-D-gluconate + H+  (cytosol)
   Genes: 670894.3.4882_32.peg

17. Glucose dehydrogenase (ubiquinone-8 as acceptor), periplasmatic
   D-glucose [periplasm] + H2O [periplasm] + Ubiquinone-8 [cytosol] => D-gluconate [periplasm] + H+ [periplasm] + Ubiquinol-8 [cytosol]

18. beta-D-Glucose:quinone 1-oxoreductase (menaquinone)
   beta D-glucose + Menaquinone 8 <=> Gluconolactone + Menaquinol 8  (cytosol)
   Genes: 670894.3.3538_17.peg

19. beta-D-Glucose:quinone 1-oxoreductase (ubiquinone), irreversible
   beta D-glucose + Ubiquinone-8 => Gluconolactone + Ubiquinol-8  (cytosol)
   Genes: 670894.3.3538_17.peg

20. ATP:Sedoheptulose 1-Phosphotransferase, EC 2.7.1.3
   Sedoheptulose + ATP <=> Sedoheptulose 1-phosphate + ADP + H+  (cytosol)
   Genes: ECE128010_RS13235

21. L-idonate 5-dehydrogenase, EC 1.1.1.264
   5-Dehydro-D-gluconate + H+ + NADH <=> L-Idonate + NAD+  (cytosol)

22. Phosphopentomutase, EC 5.4.2.-, 5.4.2.2, 5.4.2.7
   alpha-D-Ribose 1-phosphate <=> alpha-D-Ribose 5-phosphate  (cytosol)
   Genes: (WP_000816471.1 or WP_000090613.1 or ECE128010_RS21845) or (WP_000775799.1 or ECE128010_RS18165) or ECE128010_RS0125445

23. Phosphoribosylpyrophosphate Synthetase, EC 2.7.6.1
   ATP + alpha-D-Ribose 5-phosphate <=> AMP + H+ + 5-Phospho-alpha-D-ribose 1-diphosphate  (cytosol)
   Genes: WP_001298109.1 or ECE128010_RS17585

24. Ribose-5-Phosphate Isomerase, EC 5.3.1.6
   alpha-D-Ribose 5-phosphate <=> D-ribulose 5-phosphate(2-)  (cytosol)
   Genes: 670894.3.1333_40.peg

25. Ribulose 5-Phosphate 3-Epimerase, EC 5.1.3.1
   D-ribulose 5-phosphate(2-) <=> D-xylulose 5-phosphate(2-)  (cytosol)
   Genes: WP_000816280.1 or ECE128010_RS19755

26. Ribokinase, EC 2.7.1.15
   ATP + D-ribose => ADP + H+ + alpha-D-Ribose 5-phosphate  (cytosol)
   Genes: ECE128010_RS12160 or WP_001300603.1

27. D-Ribulokinase, EC 2.7.1.47
   ATP + D-ribulose => ADP + H+ + D-ribulose 5-phosphate(2-)  (cytosol)
   Genes: WP_001195605.1 or ECE128010_RS15480

28. L-ribulokinase (L-ribulose), EC 2.7.1.16
   ATP + L-Ribulose => ADP + H+ + L-Ribulose 5-phosphate  (cytosol)

29. Xylulokinase, EC 2.7.1.17
   ATP + D-xylulose => ADP + H+ + D-xylulose 5-phosphate(2-)  (cytosol)
   Genes: ECE128010_RS10565